Pathway: Biosynthesis of secondary metabolites - Keratinibaculum paraultunense (part 1 of 2)
KEGG pathway kpar01110
Organism: Keratinibaculum paraultunense (Prokaryotes > Bacteria > other Bacillota > Keratinibaculum)
Projected from a reference pathway through KEGG orthologs, so not all of it need apply to this organism.
Class: Pathway map

## C10-C20 isoprenoid biosynthesis, bacteria (module M00364, complete in this genome)
1. Dimethylallyl diphosphate + Isopentenyl diphosphate <=> Geranyl diphosphate. Dimethylallyl diphosphate + Isopentenyl diphosphate <=> Diphosphate + Geranyl diphosphate (R01658, EC 2.5.1.1). Catalysed by geranylgeranyl diphosphate synthase, type II: JL105_04790.
2. Geranyl diphosphate + Isopentenyl diphosphate <=> trans,trans-Farnesyl diphosphate. Geranyl diphosphate + Isopentenyl diphosphate <=> Diphosphate + trans,trans-Farnesyl diphosphate (R02003, EC 2.5.1.10). Catalysed by geranylgeranyl diphosphate synthase, type II: JL105_04790.
3. trans,trans-Farnesyl diphosphate + Isopentenyl diphosphate <=> Geranylgeranyl diphosphate. trans,trans-Farnesyl diphosphate + Isopentenyl diphosphate <=> Diphosphate + Geranylgeranyl diphosphate (R02061, EC 2.5.1.29). Catalysed by geranylgeranyl diphosphate synthase, type II: JL105_04790.

## Cysteine biosynthesis, serine => cysteine (module M00021, complete in this genome)
1. L-Serine <=> O-Acetyl-L-serine. L-Serine + Acetyl-CoA <=> O-Acetyl-L-serine + CoA (R00586, EC 2.3.1.30). Catalysed by serine O-acetyltransferase: cysE (JL105_03150).
2. O-Acetyl-L-serine + Hydrogen sulfide <=> L-Cysteine. O-Acetyl-L-serine + Hydrogen sulfide <=> L-Cysteine + Acetate (R00897, EC 2.5.1.47). Catalysed by cysteine synthase: cysK (JL105_03145).

## Histidine biosynthesis, PRPP => histidine (module M00026, partly present)
1. 5-Phospho-alpha-D-ribose 1-diphosphate <=> 1-(5-Phospho-D-ribosyl)-ATP. 1-(5-Phospho-D-ribosyl)-ATP + Diphosphate <=> ATP + 5-Phospho-alpha-D-ribose 1-diphosphate (R01071, EC 2.4.2.17). Catalysed by ATP phosphoribosyltransferase: JL105_00080; ATP phosphoribosyltransferase regulatory subunit: JL105_00075.
2. 1-(5-Phospho-D-ribosyl)-ATP <=> Phosphoribosyl-AMP. 1-(5-Phospho-D-ribosyl)-ATP + H2O <=> Phosphoribosyl-AMP + Diphosphate (R04035, EC 3.6.1.31). Catalysed by phosphoribosyl-AMP cyclohydrolase / phosphoribosyl-ATP pyrophosphohydrolase: JL105_00110.
3. Phosphoribosyl-AMP <=> 5-(5-Phospho-D-ribosylaminoformimino)-1-(5-phosphoribosyl)-imidazole-4-carboxamide. Phosphoribosyl-AMP + H2O <=> 5-(5-Phospho-D-ribosylaminoformimino)-1-(5-phosphoribosyl)-imidazole-4-carboxamide (R04037, EC 3.5.4.19). Catalysed by phosphoribosyl-AMP cyclohydrolase / phosphoribosyl-ATP pyrophosphohydrolase: JL105_00110.
4. 5-(5-Phospho-D-ribosylaminoformimino)-1-(5-phosphoribosyl)-imidazole-4-carboxamide <=> N-(5'-Phospho-D-1'-ribulosylformimino)-5-amino-1-(5''-phospho-D-ribosyl)-4-imidazolecarboxamide (R04640, EC 5.3.1.16). Catalysed by phosphoribosylformimino-5-aminoimidazole carboxamide ribotide isomerase: hisA (JL105_00100).
5. N-(5'-Phospho-D-1'-ribulosylformimino)-5-amino-1-(5''-phospho-D-ribosyl)-4-imidazolecarboxamide <=> D-erythro-1-(Imidazol-4-yl)glycerol 3-phosphate. N-(5'-Phospho-D-1'-ribulosylformimino)-5-amino-1-(5''-phospho-D-ribosyl)-4-imidazolecarboxamide + L-Glutamine <=> D-erythro-1-(Imidazol-4-yl)glycerol 3-phosphate + 1-(5'-Phosphoribosyl)-5-amino-4-imidazolecarboxamide + L-Glutamate (R04558, EC 4.3.2.10). Catalysed by imidazole glycerol-phosphate synthase subunit HisF: hisF (JL105_00105).
6. D-erythro-1-(Imidazol-4-yl)glycerol 3-phosphate <=> 3-(Imidazol-4-yl)-2-oxopropyl phosphate. D-erythro-1-(Imidazol-4-yl)glycerol 3-phosphate <=> 3-(Imidazol-4-yl)-2-oxopropyl phosphate + H2O (R03457, EC 4.2.1.19). Catalysed by imidazoleglycerol-phosphate dehydratase: hisB (JL105_00095).
7. 3-(Imidazol-4-yl)-2-oxopropyl phosphate <=> L-Histidinol phosphate. L-Histidinol phosphate + 2-Oxoglutarate <=> 3-(Imidazol-4-yl)-2-oxopropyl phosphate + L-Glutamate (R03243, EC 2.6.1.9). Catalysed by histidinol-phosphate aminotransferase: hisC (JL105_00090), JL105_01905.
8. L-Histidinol phosphate <=> L-Histidinol. L-Histidinol phosphate + H2O <=> L-Histidinol + Orthophosphate (R03013, EC 3.1.3.15). Catalysed by histidinol-phosphatase (PHP family): JL105_06190.
9. L-Histidinol <=> L-Histidinal. L-Histidinol + NAD+ <=> L-Histidinal + NADH + H+ (R03012, EC 1.1.1.23). Catalysed by histidinol dehydrogenase: hisD (JL105_00085).
10. L-Histidinal <=> L-Histidine. L-Histidinal + H2O + NAD+ <=> L-Histidine + NADH + H+ (R01163, EC 1.1.1.23). Catalysed by histidinol dehydrogenase: hisD.

## Riboflavin biosynthesis, plants and bacteria, GTP => riboflavin/FMN/FAD (module M00125, partly present)
1. GTP <=> 2,5-Diamino-6-(5-phospho-D-ribosylamino)pyrimidin-4(3H)-one. GTP + 4 H2O <=> Formate + 2,5-Diamino-6-(5-phospho-D-ribosylamino)pyrimidin-4(3H)-one + 2 Orthophosphate (R00425, EC 3.5.4.25). Catalysed by 3,4-dihydroxy 2-butanone 4-phosphate synthase / GTP cyclohydrolase II: ribB (JL105_02545), JL105_01645.
2. 2,5-Diamino-6-(5-phospho-D-ribosylamino)pyrimidin-4(3H)-one <=> 5-Amino-6-(5'-phosphoribosylamino)uracil. 2,5-Diamino-6-(5-phospho-D-ribosylamino)pyrimidin-4(3H)-one + H2O <=> 5-Amino-6-(5'-phosphoribosylamino)uracil + Ammonia (R03459, EC 3.5.4.26). Catalysed by diaminohydroxyphosphoribosylaminopyrimidine deaminase / 5-amino-6-(5-phosphoribosylamino)uracil reductase: ribD (JL105_01635).
3. 5-Amino-6-(5'-phosphoribosylamino)uracil <=> 5-Amino-6-(5'-phospho-D-ribitylamino)uracil. 5-Amino-6-(5'-phospho-D-ribitylamino)uracil + NADP+ <=> 5-Amino-6-(5'-phosphoribosylamino)uracil + NADPH + H+ (R03458, EC 1.1.1.193). Catalysed by diaminohydroxyphosphoribosylaminopyrimidine deaminase / 5-amino-6-(5-phosphoribosylamino)uracil reductase: ribD.
4. 5-Amino-6-(5'-phospho-D-ribitylamino)uracil <=> 5-Amino-6-(1-D-ribitylamino)uracil. Reaction R07280. No gene is listed for this step.
5. New starting compound: D-Ribulose 5-phosphate <=> L-3,4-Dihydroxybutan-2-one 4-phosphate. D-Ribulose 5-phosphate <=> L-3,4-Dihydroxybutan-2-one 4-phosphate + Formate (R07281, EC 4.1.99.12). Catalysed by 3,4-dihydroxy 2-butanone 4-phosphate synthase: ribB; 3,4-dihydroxy 2-butanone 4-phosphate synthase / GTP cyclohydrolase II: ribB, JL105_01645.
6. 5-Amino-6-(1-D-ribitylamino)uracil + L-3,4-Dihydroxybutan-2-one 4-phosphate <=> 6,7-Dimethyl-8-(D-ribityl)lumazine. 5-Amino-6-(1-D-ribitylamino)uracil + L-3,4-Dihydroxybutan-2-one 4-phosphate <=> 6,7-Dimethyl-8-(D-ribityl)lumazine + 2 H2O + Orthophosphate (R04457, EC 2.5.1.78). Catalysed by 6,7-dimethyl-8-ribityllumazine synthase: JL105_01650.
7. 6,7-Dimethyl-8-(D-ribityl)lumazine <=> Riboflavin. 2 6,7-Dimethyl-8-(D-ribityl)lumazine <=> Riboflavin + 5-Amino-6-(1-D-ribitylamino)uracil (R00066, EC 2.5.1.9). Catalysed by riboflavin synthase: ribE (JL105_01640).
8. Riboflavin <=> FMN. ATP + Riboflavin <=> ADP + FMN (R00549, EC 2.7.1.26). Catalysed by riboflavin kinase / FMN adenylyltransferase: JL105_05190.
9. FMN <=> FAD. ATP + FMN <=> Diphosphate + FAD (R00161, EC 2.7.7.2). Catalysed by riboflavin kinase / FMN adenylyltransferase: JL105_05190.

## C5 isoprenoid biosynthesis, non-mevalonate pathway (module M00096, partly present)
1. D-Glyceraldehyde 3-phosphate + Pyruvate <=> 1-Deoxy-D-xylulose 5-phosphate. Reaction R05636. No gene is listed for this step.
2. 1-Deoxy-D-xylulose 5-phosphate <=> 2-C-Methyl-D-erythritol 4-phosphate. Reaction R05688. No gene is listed for this step.
3. 2-C-Methyl-D-erythritol 4-phosphate <=> 4-(Cytidine 5'-diphospho)-2-C-methyl-D-erythritol. 2-C-Methyl-D-erythritol 4-phosphate + CTP <=> 4-(Cytidine 5'-diphospho)-2-C-methyl-D-erythritol + Diphosphate (R05633, EC 2.7.7.60). Catalysed by 2-C-methyl-D-erythritol 4-phosphate cytidylyltransferase: ispD (JL105_09645).
4. 4-(Cytidine 5'-diphospho)-2-C-methyl-D-erythritol <=> 2-Phospho-4-(cytidine 5'-diphospho)-2-C-methyl-D-erythritol. 4-(Cytidine 5'-diphospho)-2-C-methyl-D-erythritol + ATP <=> 2-Phospho-4-(cytidine 5'-diphospho)-2-C-methyl-D-erythritol + ADP (R05634, EC 2.7.1.148). Catalysed by 4-diphosphocytidyl-2-C-methyl-D-erythritol kinase: JL105_00775.
5. 2-Phospho-4-(cytidine 5'-diphospho)-2-C-methyl-D-erythritol <=> 2-C-Methyl-D-erythritol 2,4-cyclodiphosphate. 2-Phospho-4-(cytidine 5'-diphospho)-2-C-methyl-D-erythritol <=> 2-C-Methyl-D-erythritol 2,4-cyclodiphosphate + CMP (R05637, EC 4.6.1.12). Catalysed by 2-C-methyl-D-erythritol 2,4-cyclodiphosphate synthase: JL105_09640.
6. 2-C-Methyl-D-erythritol 2,4-cyclodiphosphate <=> 1-Hydroxy-2-methyl-2-butenyl 4-diphosphate. 2-C-Methyl-D-erythritol 2,4-cyclodiphosphate + 2 Reduced ferredoxin <=> 1-Hydroxy-2-methyl-2-butenyl 4-diphosphate + H2O + 2 Oxidized ferredoxin (R08689, EC 1.17.7.1). Catalysed by (E)-4-hydroxy-3-methylbut-2-enyl-diphosphate synthase: ispG (JL105_05235). Alternatively: 1-Hydroxy-2-methyl-2-butenyl 4-diphosphate + H2O + Oxidized flavodoxin <=> 2-C-Methyl-D-erythritol 2,4-cyclodiphosphate + Reduced flavodoxin (R10859, EC 1.17.7.3). Catalysed by (E)-4-hydroxy-3-methylbut-2-enyl-diphosphate synthase: ispG.
7. 1-Hydroxy-2-methyl-2-butenyl 4-diphosphate <=> Isopentenyl diphosphate. 1-Hydroxy-2-methyl-2-butenyl 4-diphosphate + 2 Reduced ferredoxin + 2 H+ <=> Isopentenyl diphosphate + 2 Oxidized ferredoxin + H2O (R05884, EC 1.17.7.4). Catalysed by 4-hydroxy-3-methylbut-2-en-1-yl diphosphate reductase: JL105_04995.
8. Isopentenyl diphosphate <=> Dimethylallyl diphosphate (R01123, EC 5.3.3.2). Catalysed by isopentenyl-diphosphate Delta-isomerase: JL105_10400.

## Siroheme biosynthesis, glutamyl-tRNA => siroheme (module M00846, partly present)
1. L-Glutamyl-tRNA(Glu) <=> (S)-4-Amino-5-oxopentanoate. L-Glutamyl-tRNA(Glu) + NADPH + H+ <=> (S)-4-Amino-5-oxopentanoate + tRNA(Glu) + NADP+ (R04109, EC 1.2.1.70). Catalysed by glutamyl-tRNA reductase: JL105_10235.
2. (S)-4-Amino-5-oxopentanoate <=> 5-Aminolevulinate. 5-Aminolevulinate <=> (S)-4-Amino-5-oxopentanoate (R02272, EC 5.4.3.8). Catalysed by glutamate-1-semialdehyde 2,1-aminomutase: hemL (JL105_10210).
3. 5-Aminolevulinate <=> Porphobilinogen. 2 5-Aminolevulinate <=> Porphobilinogen + 2 H2O (R00036, EC 4.2.1.24). Catalysed by porphobilinogen synthase: hemB (JL105_10215).
4. Porphobilinogen <=> Hydroxymethylbilane. 4 Porphobilinogen + H2O <=> Hydroxymethylbilane + 4 Ammonia (R00084, EC 2.5.1.61). Catalysed by hydroxymethylbilane synthase: hemC (JL105_10225).
5. Hydroxymethylbilane <=> Uroporphyrinogen III. Hydroxymethylbilane <=> Uroporphyrinogen III + H2O (R03165, EC 4.2.1.75). Catalysed by uroporphyrinogen III methyltransferase / synthase: cobA (JL105_10220).
6. Uroporphyrinogen III <=> Precorrin 2. 2 S-Adenosyl-L-methionine + Uroporphyrinogen III <=> 2 S-Adenosyl-L-homocysteine + Precorrin 2 (R03194, EC 2.1.1.107). Catalysed by uroporphyrinogen III methyltransferase / synthase: cobA.
7. Precorrin 2 <=> Sirohydrochlorin. Precorrin 2 + NAD+ <=> Sirohydrochlorin + NADH + H+ (R03947, EC 1.3.1.76). Catalysed by precorrin-2 dehydrogenase: JL105_10230.
8. Sirohydrochlorin <=> Siroheme. Reaction R02864. No gene is listed for this step.

## Lysine biosynthesis, DAP aminotransferase pathway, aspartate => lysine (module M00527, partly present)
1. L-Aspartate <=> 4-Phospho-L-aspartate. ATP + L-Aspartate <=> ADP + 4-Phospho-L-aspartate (R00480, EC 2.7.2.4). Catalysed by aspartate kinase: JL105_00485, dapG (JL105_05160).
2. 4-Phospho-L-aspartate <=> L-Aspartate 4-semialdehyde. L-Aspartate 4-semialdehyde + Orthophosphate + NADP+ <=> 4-Phospho-L-aspartate + NADPH + H+ (R02291, EC 1.2.1.11). Catalysed by aspartate-semialdehyde dehydrogenase: JL105_03220.
3. L-Aspartate 4-semialdehyde <=> (2S,4S)-4-Hydroxy-2,3,4,5-tetrahydrodipicolinate. L-Aspartate 4-semialdehyde + Pyruvate <=> (2S,4S)-4-Hydroxy-2,3,4,5-tetrahydrodipicolinate + H2O (R10147, EC 4.3.3.7). Catalysed by 4-hydroxy-tetrahydrodipicolinate synthase: JL105_03215.
4. (2S,4S)-4-Hydroxy-2,3,4,5-tetrahydrodipicolinate <=> 2,3,4,5-Tetrahydrodipicolinate. 2,3,4,5-Tetrahydrodipicolinate + NAD+ + H2O <=> (2S,4S)-4-Hydroxy-2,3,4,5-tetrahydrodipicolinate + NADH + H+ (R04198, EC 1.17.1.8). Catalysed by 4-hydroxy-tetrahydrodipicolinate reductase: JL105_03210. Alternatively: 2,3,4,5-Tetrahydrodipicolinate + NADP+ + H2O <=> (2S,4S)-4-Hydroxy-2,3,4,5-tetrahydrodipicolinate + NADPH + H+ (R04199, EC 1.17.1.8). Catalysed by 4-hydroxy-tetrahydrodipicolinate reductase: JL105_03210.
5. 2,3,4,5-Tetrahydrodipicolinate <=> LL-2,6-Diaminoheptanedioate. Reaction R07613. No gene is listed for this step.
6. LL-2,6-Diaminoheptanedioate <=> meso-2,6-Diaminoheptanedioate. Reaction R02735. No gene is listed for this step.
7. meso-2,6-Diaminoheptanedioate <=> L-Lysine. meso-2,6-Diaminoheptanedioate <=> L-Lysine + CO2 (R00451, EC 4.1.1.20). Catalysed by diaminopimelate decarboxylase: lysA (JL105_00340).

## Shikimate pathway, phosphoenolpyruvate + erythrose-4P => chorismate (module M00022, partly present)
1. Phosphoenolpyruvate + D-Erythrose 4-phosphate <=> 2-Dehydro-3-deoxy-D-arabino-heptonate 7-phosphate. Phosphoenolpyruvate + D-Erythrose 4-phosphate + H2O <=> 2-Dehydro-3-deoxy-D-arabino-heptonate 7-phosphate + Orthophosphate (R01826, EC 2.5.1.54). Catalysed by 3-deoxy-7-phosphoheptulonate synthase: JL105_05765.
2. 2-Dehydro-3-deoxy-D-arabino-heptonate 7-phosphate <=> 3-Dehydroquinate. 2-Dehydro-3-deoxy-D-arabino-heptonate 7-phosphate <=> 3-Dehydroquinate + Orthophosphate (R03083, EC 4.2.3.4). Catalysed by 3-dehydroquinate synthase: aroB (JL105_04250).
3. 3-Dehydroquinate <=> 3-Dehydroshikimate. 3-Dehydroquinate <=> 3-Dehydroshikimate + H2O (R03084, EC 4.2.1.10). Catalysed by 3-dehydroquinate dehydratase II: aroQ (JL105_04700).
4. 3-Dehydroshikimate <=> Shikimate. Shikimate + NADP+ <=> 3-Dehydroshikimate + NADPH + H+ (R02413, EC 1.1.1.25). Catalysed by shikimate dehydrogenase: aroE (JL105_04605).
5. Shikimate <=> Shikimate 3-phosphate. ATP + Shikimate <=> ADP + Shikimate 3-phosphate (R02412, EC 2.7.1.71). Catalysed by shikimate kinase: JL105_04695.
6. Shikimate 3-phosphate <=> 5-O-(1-Carboxyvinyl)-3-phosphoshikimate. Reaction R03460. No gene is listed for this step.
7. 5-O-(1-Carboxyvinyl)-3-phosphoshikimate <=> Chorismate. 5-O-(1-Carboxyvinyl)-3-phosphoshikimate <=> Chorismate + Orthophosphate (R01714, EC 4.2.3.5). Catalysed by chorismate synthase: aroC (JL105_04245).

## Threonine biosynthesis, aspartate => homoserine => threonine (module M00018, partly present)
1. L-Aspartate <=> 4-Phospho-L-aspartate. Reaction R00480 (JL105_00485, dapG), as in step 1 of module M00527.
2. 4-Phospho-L-aspartate <=> L-Aspartate 4-semialdehyde. Reaction R02291 (JL105_03220), as in step 2 of module M00527.
3. L-Aspartate 4-semialdehyde <=> L-Homoserine. L-Homoserine + NAD+ <=> L-Aspartate 4-semialdehyde + NADH + H+ (R01773, EC 1.1.1.3). Catalysed by homoserine dehydrogenase: JL105_06550. Alternatively: L-Homoserine + NADP+ <=> L-Aspartate 4-semialdehyde + NADPH + H+ (R01775, EC 1.1.1.3). Catalysed by homoserine dehydrogenase: JL105_06550.
4. L-Homoserine <=> O-Phospho-L-homoserine. Reaction R01771. No gene is listed for this step.
5. O-Phospho-L-homoserine <=> L-Threonine. Reaction R01466. No gene is listed for this step.

## Pantothenate biosynthesis, valine/L-aspartate => pantothenate (module M00119, partly present)
1. L-Valine <=> 3-Methyl-2-oxobutanoic acid. Reaction R01214. No gene is listed for this step.
2. 3-Methyl-2-oxobutanoic acid <=> 2-Dehydropantoate. 5,10-Methylenetetrahydrofolate + 3-Methyl-2-oxobutanoic acid + H2O <=> Tetrahydrofolate + 2-Dehydropantoate (R01226, EC 2.1.2.11). Catalysed by 3-methyl-2-oxobutanoate hydroxymethyltransferase: panB (JL105_08170).
3. 2-Dehydropantoate <=> (R)-Pantoate. Reaction R02472. No gene is listed for this step.
4. New starting compound: L-Aspartate <=> beta-Alanine. L-Aspartate <=> beta-Alanine + CO2 (R00489, EC 4.1.1.11). Catalysed by aspartate 1-decarboxylase: JL105_08160.
5. (R)-Pantoate + beta-Alanine <=> Pantothenate. ATP + (R)-Pantoate + beta-Alanine <=> AMP + Diphosphate + Pantothenate (R02473, EC 6.3.2.1). Catalysed by pantoate--beta-alanine ligase: JL105_08165.

## Further reactions
- Acetyl-CoA <=> Acetoacetyl-CoA. 2 Acetyl-CoA <=> CoA + Acetoacetyl-CoA (R00238, EC 2.3.1.9). Catalysed by acetyl-CoA C-acetyltransferase: JL105_10385.
- Glycine <=> L-Serine. 5,10-Methylenetetrahydrofolate + Glycine + H2O <=> Tetrahydrofolate + L-Serine (R00945, EC 2.1.2.1). Catalysed by glycine hydroxymethyltransferase: JL105_05835.
- Glycine <=> Ammonia. Glycine + Tetrahydrofolate + NAD+ <=> 5,10-Methylenetetrahydrofolate + Ammonia + CO2 + NADH + H+ (R01221, EC 1.4.1.27). Catalysed by glycine cleavage system P protein (glycine dehydrogenase) subunit 1: gcvPA (JL105_09315); glycine cleavage system P protein (glycine dehydrogenase) subunit 2: gcvPB (JL105_09310); dihydrolipoyl dehydrogenase: lpdA (JL105_09305); glycine cleavage system T protein (aminomethyltransferase): gcvT (JL105_09325); glycine cleavage system H protein: gcvH (JL105_09320).
- D-Fructose 6-phosphate <=> D-Mannose 6-phosphate. D-Mannose 6-phosphate <=> D-Fructose 6-phosphate (R00772, EC 5.3.1.8). Catalysed by mannose-6-phosphate isomerase: manA (JL105_08810).
- D-Mannose 6-phosphate <=> D-Mannose 1-phosphate (R01818, EC 5.4.2.8). Catalysed by mannose-1-phosphate guanylyltransferase / phosphomannomutase: JL105_06285.
- D-Mannose 1-phosphate <=> GDP-mannose. GTP + D-Mannose 1-phosphate <=> Diphosphate + GDP-mannose (R00885, EC 2.7.7.13). Catalysed by mannose-1-phosphate guanylyltransferase / phosphomannomutase: JL105_06285.
- Anthraniloyl-CoA <=> 2-Methylquinolin-4-ol. Anthraniloyl-CoA + 2 Malonyl-CoA <=> 2-Methylquinolin-4-ol + 3 CO2 + 3 CoA (R12049, EC 2.3.1.-). Catalysed by acyl carrier protein: acpP (JL105_02970), acpP (JL105_05575).
- Indoleglycerol phosphate <=> Indole. Indoleglycerol phosphate <=> Indole + D-Glyceraldehyde 3-phosphate (R02340, EC 4.2.1.20). Catalysed by tryptophan synthase beta chain: trpB (JL105_03020).
- L-Methionine <=> S-Adenosyl-L-methionine. Orthophosphate + Diphosphate + S-Adenosyl-L-methionine <=> ATP + L-Methionine + H2O (R00177, EC 2.5.1.6). Catalysed by S-adenosylmethionine synthetase: JL105_08150.
- L-Glutamine <=> Carbamoyl phosphate. 2 ATP + L-Glutamine + HCO3- + H2O <=> 2 ADP + Orthophosphate + L-Glutamate + Carbamoyl phosphate (R00575, EC 6.3.5.5). Catalysed by carbamoyl-phosphate synthase large subunit: JL105_08025.
- Indoleglycerol phosphate <=> L-Tryptophan. L-Serine + Indoleglycerol phosphate <=> L-Tryptophan + D-Glyceraldehyde 3-phosphate + H2O (R02722, EC 4.2.1.20). Catalysed by tryptophan synthase beta chain: trpB.
- Chorismate <=> Prephenate (R01715, EC 5.4.99.5). Catalysed by chorismate mutase: aroH (JL105_04980).
- Phenylpyruvate <=> L-Phenylalanine. L-Phenylalanine + 2-Oxoglutarate <=> Phenylpyruvate + L-Glutamate (R00694, EC 2.6.1.1, 2.6.1.9). Catalysed by aspartate aminotransferase: JL105_05080; histidinol-phosphate aminotransferase: hisC, JL105_01905.
- L-Ornithine <=> D-Ornithine (R00672, EC 5.1.1.12). Catalysed by ornithine racemase: JL105_07110.
- trans,trans-Farnesyl diphosphate <=> di-trans,poly-cis-Undecaprenyl diphosphate. trans,trans-Farnesyl diphosphate + 8 Isopentenyl diphosphate <=> di-trans,poly-cis-Undecaprenyl diphosphate + 8 Diphosphate (R06447, EC 2.5.1.31). Catalysed by undecaprenyl diphosphate synthase: JL105_05250.
- Acyl-carrier protein + Malonyl-CoA <=> Malonyl-[acyl-carrier protein]. Malonyl-CoA + Acyl-carrier protein <=> CoA + Malonyl-[acyl-carrier protein] (R01626, EC 2.3.1.39). Catalysed by [acyl-carrier-protein] S-malonyltransferase: fabD (JL105_02960).
- Acetaldehyde <=> Acetate. Acetaldehyde + NAD+ + H2O <=> Acetate + NADH + H+ (R00710, EC 1.2.1.3). Catalysed by aldehyde dehydrogenase (NAD+): JL105_10425.
